One subsystem of Path2Models BMID000000142575, a genome-scale metabolic model of Streptomyces hygroscopicus subsp. jinggangensis TL01: 13 reactions and 27 genes.
The model assigns no subsystems; reactions are grouped by the KEGG pathway of their KEGG reaction, so a group may be only a fragment of its pathway. Arrows are two-way because the pipeline did not curate directions.

reaction | equation | compartment | EC | gene rule | PMID
(S)-3-Hydroxybutanoyl-CoA hydro-lyase | H2O + crotonoyl-CoA(4-) <=> (S)-3-hydroxybutanoyl-CoA(4-) | intracellular | 4.2.1.-, 4.2.1.116, 4.2.1.17, 4.2.1.55 | SHJGH_4521 or SHJGH_7387 or SHJGH_7529 | -
(S)-3-Hydroxybutanoyl-CoA:NADP+ oxidoreductase | H(+) + acetoacetyl-CoA(4-) + NADPH <=> (S)-3-hydroxybutanoyl-CoA(4-) + NADP(+) | intracellular | 1.1.1.157, 1.1.1.35 | SHJGH_2792 or SHJGH_5004 or SHJGH_6224 or SHJGH_7196 or SHJGH_7387 | -
4-hydroxybenzoate,NADPH:oxygen oxidoreductase (3-hydroxylating) | H2O + 3,4-dihydroxybenzoate + NADP(+) <=> H(+) + 4-hydroxybenzoate + dioxygen + NADPH | intracellular | 1.14.13.2, 1.14.13.33 | SHJGH_2493 or SHJGH_4319 | -
4-hydroxybenzoate,NADH:oxygen oxidoreductase (3-hydroxylating) | H2O + 3,4-dihydroxybenzoate + NAD(+) <=> H(+) + NADH(2-) + 4-hydroxybenzoate + dioxygen | intracellular | 1.14.13.33 | SHJGH_2493 or SHJGH_4319 | -
benzene,NADH:oxygene 1,2-oxidoreductase | H(+) + NADH(2-) + benzene + dioxygen <=> cis-1,2-dihydrobenzene-1,2-diol + NAD(+) | intracellular | 1.14.12.3 | SHJGH_2589 or SHJGH_3136 | -
acetaldehyde:NAD+ oxidoreductase (CoA-acetylating) | H(+) + NADH(2-) + acetyl-CoA(4-) <=> CoA + acetaldehyde + NAD(+) | intracellular | 1.2.1.10 | SHJGH_1319 | -
Protocatechuate:oxygen 3,4-oxidoreductase (decyclizing) | 2 H(+) + 3-carboxy-cis,cis-muconate(3-) <=> 3,4-dihydroxybenzoate + dioxygen | intracellular | 1.13.11.3 | SHJGH_7367 or SHJGH_7368 | -
Acetyl-CoA:acetyl-CoA C-acetyltransferase | CoA + acetoacetyl-CoA(4-) <=> 2 acetyl-CoA(4-) | intracellular | 2.3.1.16, 2.3.1.9 | SHJGH_3263 or SHJGH_3594 or SHJGH_4314 or SHJGH_6239 or SHJGH_7386 | -
2-Carboxy-2,5-dihydro-5-oxofuran-2-acetate lyase (decyclizing) | H(+) + 3-carboxy-cis,cis-muconate(3-) <=> 2-(carboxylatomethyl)-5-oxo-2,5-dihydro-2-furoate(2-) | intracellular | 5.5.1.2 | SHJGH_7366 | -
4-Carboxymuconolactone carboxy-lyase | H(+) + 2-(carboxylatomethyl)-5-oxo-2,5-dihydro-2-furoate(2-) <=> CO(2) + 5-oxo-4,5-dihydro-2-furylacetate | intracellular | 4.1.1.44 | SHJGH_0930 or SHJGH_7146 or SHJGH_7365 or SHJGH_8234 | -
4-carboxymethylbut-3-en-4-olide enol-lactonohydrolase | H2O + 5-oxo-4,5-dihydro-2-furylacetate <=> H(+) + 3-oxoadipate | intracellular | 3.1.1.24 | SHJGH_7146 or SHJGH_7365 | -
Succinyl-CoA:3-oxoadipate CoA-transferase | 3-oxoadipate + succinyl-CoA(5-) <=> 3-oxoadipyl-CoA(5-) + succinate(2-) | intracellular | 2.8.3.6 | SHJGH_1524 or SHJGH_1525 | -
R03966 | (3E)-2-oxohex-3-enedioate <=> (3E)-2-oxohex-3-enedioate | intracellular | 5.3.2.-, 5.3.2.6 | SHJGH_4450 | -

Subsystem: Benzoate degradation